Lactobacillus gallinarum strain An153 (Tjmoutinho/Lactobacillus): Propanoate metabolism
Organism: Lactobacillus gallinarum
6 reactions and 10 genes.
The model file names no subsystems; reactions are grouped by the subsystem or pathway that their identifiers have in BiGG, VMH, KEGG or MetaCyc, so a group may be only a fragment of its pathway.

1. (S)-2-Methyl-3-oxopropanoyl-CoA:pyruvate carboxyltransferase (rxn00678_c), EC 2.1.3.1
   Pyruvate + D-methylmalonyl-CoA <-> Oxaloacetate + Propionyl-CoA  (cytosol)
   Genes: 52242_._5_._peg_._669

2. Malonyl-CoA:pyruvate carboxytransferase (rxn00258_c), EC 2.1.3.1
   Pyruvate + Malonyl-CoA <-> Acetyl-CoA + Oxaloacetate  (cytosol)
   Genes: 52242_._5_._peg_._669

3. propanoyl-CoA:phosphate propanoyltransferase (rxn00670_c), EC 2.3.1.-, 2.3.1.222, 2.3.1.8
   Phosphate + Propionyl-CoA <-> CoA + Propionyl phosphate  (cytosol)
   Genes: 52242_._5_._peg_._129

4. ATP:propanoate phosphotransferase (rxn00985_c), EC 2.7.2.1, 2.7.2.15
   ATP + Propionate <-> ADP + Propionyl phosphate  (cytosol)
   Genes: 52242_._5_._peg_._1014 or 52242_._5_._peg_._1269 or 52242_._5_._peg_._813 or 52242_._5_._peg_._96

5. 3-oxopropanoate:NADP+ oxidoreductase (CoA-malonylating) (rxn00532_c), EC 1.2.1.-, 1.2.1.18, 1.2.1.75
   NADP + CoA + 3-Oxopropanoate <-> NADPH + H+ + Malonyl-CoA  (cytosol)
   Genes: 52242_._5_._peg_._1835

6. 2-Hydroxybutyrate:NAD+ oxidoreductase (rxn00741_c), EC 1.1.1.27
   NAD + 2-Hydroxybutyrate <-> NADH + H+ + 2-Oxobutyrate  (cytosol)
   Genes: 52242_._5_._peg_._1528 or 52242_._5_._peg_._1797 or 52242_._5_._peg_._921

Genes: 52242_._5_._peg_._669, 52242_._5_._peg_._1835, 52242_._5_._peg_._129, 52242_._5_._peg_._1014, 52242_._5_._peg_._1269, 52242_._5_._peg_._813, 52242_._5_._peg_._96, 52242_._5_._peg_._1528, 52242_._5_._peg_._1797, 52242_._5_._peg_._921